Starch and sucrose metabolism in Streptococcus pneumoniae BS458
Subsystem of AGORA2 Streptococcus pneumoniae BS458, a genome-scale metabolic model of Streptococcus pneumoniae BS458, version 2.01. It holds 19 reactions and 7 genes.

1. Amylomaltase (maltotriose) (AMALT1), EC 2.4.1.25
   Maltose + maltotriose => D-glucose + Maltotetraose  (cytosol)
   Genes: CGSSPBS458_RS06010

2. beta-glucosidase (methyl-alpha-D-glucoside) (MADGBG), EC 3.2.1.21
   H2O + alpha-Methyl-D-glucoside <=> D-glucose + methanol  (cytosol)
   Genes: CGSSPBS458_RS04175 or CGSSPBS458_RS00320

3. beta-glucosidase (MBDGBG), EC 3.2.1.21
   H2O + beta-Methylglucoside <=> D-glucose + methanol  (cytosol)
   Genes: CGSSPBS458_RS00320 or CGSSPBS458_RS04175

4. Amylomaltase (maltotetraose) (AMALT2), EC 2.4.1.25
   Maltose + Maltotetraose => D-glucose + maltopentaose  (cytosol)
   Genes: CGSSPBS458_RS06010

5. Amylomaltase (maltopentaose) (AMALT3), EC 2.4.1.25
   Maltose + maltopentaose => D-glucose + Maltohexaose  (cytosol)
   Genes: CGSSPBS458_RS06010

6. Amylomaltase (maltohexaose) (AMALT4), EC 2.4.1.25
   Maltose + Maltohexaose => D-glucose + maltoheptaose  (cytosol)
   Genes: CGSSPBS458_RS06010

7. Maltodextrin phosphorylase (maltoheptaose) (MLTP3), EC 2.4.1.1
   maltoheptaose + phosphate <=> D-Glucose 1-phosphate + Maltohexaose  (cytosol)
   Genes: CGSSPBS458_RS06005

8. Maltodextrin phosphorylase (maltopentaose) (MLTP1), EC 2.4.1.1
   maltopentaose + phosphate <=> D-Glucose 1-phosphate + Maltotetraose  (cytosol)
   Genes: CGSSPBS458_RS06005

9. Maltodextrin phosphorylase (maltohexaose) (MLTP2), EC 2.4.1.1
   Maltohexaose + phosphate <=> D-Glucose 1-phosphate + maltopentaose  (cytosol)
   Genes: CGSSPBS458_RS06005

10. Alpha-Amylase, Extracellular (Glygn2 -> Glygn4) (AMY2e)
   glycogen, structure 2 (glycogenin-1,6-{7[1,4-Glc], 4[1,4-Glc]}) + 8 H2O => 8 D-glucose + glycogen, structure 4 (glycogenin-1,6-{2[1,4-Glc], [1,4-Glc]})  (extracellular space)

11. Oligo-1, 6-Glucosidase (Glygn4 -> Glygn5), Extracellular (O16G1e)
   glycogen, structure 4 (glycogenin-1,6-{2[1,4-Glc], [1,4-Glc]}) + H2O => D-glucose + glycogen, structure 5 (glycogenin-2[1,4-Glc])  (extracellular space)

12. Glucoamylase, Extracellular (Glygn5 -> Malt) (GAMYe)
   glycogen, structure 5 (glycogenin-2[1,4-Glc]) + H2O => Tyr-194 of apo-glycogenin protein (primer for glycogen synthesis) + Maltose  (extracellular space)

13. 1,4-beta-D-Glucan glucohydrolase (BGLA), EC 3.2.1.21
   cellobiose + H2O => 2 D-glucose  (cytosol)
   Genes: CGSSPBS458_RS00320 or CGSSPBS458_RS04175

14. beta-fructofuranosidase (FFSD), EC 3.2.1.26
   H2O + Sucrose 6-phosphate => D-Fructose + D-Glucose 6-phosphate  (cytosol)

15. glycogen synthase (ADPGlc) (GLCS1), EC 2.4.1.21
   ADP alpha-D-glucoside(2-) => ADP + Glycogen + H+  (cytosol)
   Genes: CGSSPBS458_RS05695

16. glycogen phosphorylase (GLCP)
   Glycogen + phosphate => D-Glucose 1-phosphate  (cytosol)
   Genes: CGSSPBS458_RS06005

17. Alpha-Glucosidase (MALT), EC 3.2.1.20
   H2O + Maltose => 2 D-glucose  (cytosol)
   Genes: CGSSPBS458_RS00155

18. maltose-6-phosphate hydrolase (MALT6PH), EC 3.2.1.122
   H2O + Maltose 6-phosphate => D-Glucose 6-phosphate + D-glucose  (cytosol)

19. trehalose-6-phosphate hydrolase (TRE6PH), EC 3.2.1.93
   H2O + alpha,alpha-Trehalose 6-phosphate => D-Glucose 6-phosphate + D-glucose  (cytosol)
   Genes: CGSSPBS458_RS09930